Steroid degradation in Escherichia coli O55:H7 (strain CB9615 / EPEC)
Subsystem of Path2Models BMID000000141522, a genome-scale metabolic model of Escherichia coli O55:H7 (strain CB9615 / EPEC). It holds 6 reactions.
The model assigns no subsystems; reactions are grouped by the KEGG pathway of their KEGG reaction, so a group may be only a fragment of its pathway. Arrows are two-way because the pipeline did not curate directions.

- H2O + 3-Hydroxy-5,9,17-trioxo-4,5:9,10-disecoandrosta-1(10),2-dien-4-oate <-> H(+) + 2-Hydroxy-cis-hex-2,4-dienoate + 9,17-dioxo-1,2,3,4,10,19-hexanorandrostan-5-oate in the intracellular. 4,5:9,10-diseco-3-hydroxy-5,9,17-trioxoandrosta-1(10),2-diene-4-oate hydrolase ( (2Z,4Z)-2-hydroxyhexa-2,4-dienoate-forming) (EC 3.7.1.17), no gene assigned.
- H(+) + 3-Hydroxy-5,9,17-trioxo-4,5:9,10-disecoandrosta-1(10),2-dien-4-oate <-> 3,4-dihydroxy-9,10-secoandrosta-1,3,5(10)-triene-9,17-dione + dioxygen in the intracellular. 3,4-Dihydroxy-9,10-secoandrosta-1,3,5(10)-triene-9,17-dione:oxygen 4,5-oxidoreductase (decyclizing) (EC 1.13.11.25), no gene assigned.
- H(+) + H2O + 3,4-dihydroxy-9,10-secoandrosta-1,3,5(10)-triene-9,17-dione + flavin mononucleotide <-> FMNH2 + dioxygen + 3-hydroxy-9,10-secoandrosta-1,3,5(10)-triene-9,17-dione in the intracellular. 3-hydroxy-9,10-secoandrosta-1,3,5(10)-triene-9,17-dione,FMNH2:oxygen oxidoreductase (EC 1.14.14.12), no gene assigned.
- 3-hydroxy-9,10-secoandrosta-1,3,5(10)-triene-9,17-dione <-> 9alpha-hydroxyandrosta-1,4-diene-3,17-dione in the intracellular. R09885, no gene assigned.
- H2O + 9alpha-hydroxyandrosta-1,4-diene-3,17-dione + NAD(+) <-> H(+) + NADH(2-) + androsta-1,4-diene-3,17-dione + dioxygen in the intracellular. androsta-1,4-diene-3,17-dione,NADH:oxygen oxidoreductase (9alpha-hydroxylating) (EC 1.14.13.142), no gene assigned.
- androstenedione + an oxidized electron acceptor <-> AH2 + androsta-1,4-diene-3,17-dione in the intracellular. androstenedione:acceptor Delta1-oxidoreductase (EC 1.3.99.4), no gene assigned.